One subsystem of EMBL GEMs Isoptericola variabilis 225, a genome-scale metabolic model of Isoptericola variabilis 225: 3 reactions and 3 genes.
The model file names no subsystems; reactions are grouped by the subsystem or pathway that their identifiers have in BiGG, VMH, KEGG or MetaCyc, so a group may be only a fragment of its pathway.

reaction | equation | compartment | EC | gene rule | PMID
Alcohol dehydrogenase  glycerol  NADP | D-Glyceraldehyde + H+ + NADPH => Glycerol + NADP+ | cytosol | 1.1.1.72 | WP_013839265.1 | -
Dihydroxyacetone kinase | ATP + Dihydroxyacetone => ADP + Dihydroxyacetone phosphate + H+ | cytosol | 2.7.1.29 | WP_013838873.1 | -
D-Glyceraldehyde dehydrogenase | D-Glyceraldehyde + H2O + NAD+ => (R)-Glycerate + 2 H+ + NADH | cytosol | 1.2.1.3 | WP_013838034.1 | -

Genes: WP_013839265.1, WP_013838873.1, WP_013838034.1

Subsystem: Glycerolipid metabolism